One subsystem of Oribacterium_sp._P6A1_[OrispP6A1_FD]-draft (thh32/MiMiC2), a genome-scale metabolic model of Oribacterium sp. P6A1: 18 reactions and 4 genes.

1. L-Glutamate:ammonia ligase (ADP-forming), EC 6.3.1.2
   NH3 + ATP + L-Glutamate -> Phosphate + H+ + ADP + L-Glutamine  (cytosol)
   Genes: scaffold00015_54134_52980

2. citrate hydroxymutase, EC 4.2.1.3, 4.2.1.4
   Citrate <-> Isocitrate  (cytosol)
   Genes: scaffold00001_296840_294711 and scaffold00033_13388_14332

3. Isocitrate:NADP+ oxidoreductase (decarboxylating), EC 1.1.1.42
   NADP + Isocitrate -> CO2 + 2-Oxoglutarate + NADPH  (cytosol)
   Genes: scaffold00001_303284_302289

4. Isocitrate:NAD+ oxidoreductase (decarboxylating), EC 1.1.1.286, 1.1.1.41
   NAD + Isocitrate -> CO2 + NADH + 2-Oxoglutarate  (cytosol)
   Genes: scaffold00001_303284_302289

5. Isocitrate:NADP+ oxidoreductase (decarboxylating), EC 1.1.1.42
   NADP + Isocitrate <-> H+ + NADPH + Oxalosuccinate  (cytosol)
   Genes: scaffold00001_303284_302289

6. oxalosuccinate carboxy-lyase (2-oxoglutarate-forming), EC 1.1.1.42
   H+ + Oxalosuccinate -> CO2 + 2-Oxoglutarate  (cytosol)
   Genes: scaffold00001_303284_302289

7. Isocitrate:NADP+ oxidoreductase, EC 1.1.1.42
   NADP + D-threo-Isocitric acid <-> H+ + NADPH + Oxalosuccinate  (cytosol)
   Genes: scaffold00001_303284_302289

8. Isocitrate:NADP+ oxidoreductase, EC 1.1.1.42
   NADP + D-erythro-Isocitric acid <-> H+ + NADPH + Oxalosuccinate  (cytosol)
   Genes: scaffold00001_303284_302289

9. isocitrate hydro-lyase (cis-aconitate-forming), EC 4.2.1.3, 4.2.1.4
   Isocitrate <-> H2O + cis-Aconitate  (cytosol)
   Genes: scaffold00001_296840_294711 and scaffold00033_13388_14332

10. citrate hydro-lyase (cis-aconitate-forming), EC 4.2.1.3, 4.2.1.4
   Citrate <-> H2O + cis-Aconitate  (cytosol)
   Genes: scaffold00001_296840_294711 and scaffold00033_13388_14332

11. isocitrate hydro-lyase (cis-aconitate-forming), EC 4.2.1.3, 4.2.1.4
   D-threo-Isocitric acid <-> H2O + cis-Aconitate  (cytosol)
   Genes: scaffold00001_296840_294711 and scaffold00033_13388_14332

12. isocitrate hydro-lyase (cis-aconitate-forming), EC 4.2.1.3, 4.2.1.4
   D-erythro-Isocitric acid <-> H2O + cis-Aconitate  (cytosol)
   Genes: scaffold00001_296840_294711 and scaffold00033_13388_14332

13. citrate hydroxymutase, EC 4.2.1.3, 4.2.1.4
   Citrate <-> D-threo-Isocitric acid  (cytosol)
   Genes: scaffold00001_296840_294711 and scaffold00033_13388_14332

14. Isocitrate:NADP+ oxidoreductase (decarboxylating), EC 1.1.1.42
   NADP + D-threo-Isocitric acid -> CO2 + 2-Oxoglutarate + NADPH  (cytosol)
   Genes: scaffold00001_303284_302289

15. citrate hydroxymutase, EC 4.2.1.3, 4.2.1.4
   Citrate <-> D-erythro-Isocitric acid  (cytosol)
   Genes: scaffold00001_296840_294711 and scaffold00033_13388_14332

16. Isocitrate:NADP+ oxidoreductase (decarboxylating), EC 1.1.1.42
   NADP + D-erythro-Isocitric acid -> CO2 + 2-Oxoglutarate + NADPH  (cytosol)
   Genes: scaffold00001_303284_302289

17. glutamine synthetase, putative, EC 6.3.1.2
   NH3 + ATP + Undecaprenyl-diphospho-N-acetylmuramoyl-(N-acetylglucosamine)-L-alanyl-D-glutamyl-L-lysyl-D-alanyl-D-alanine -> Phosphate + H+ + ADP + Undecaprenyl-diphospho-N-acetylmuramoyl-(N-acetylglucosamine)-L-alanyl-D-glutaminyl-L-lysyl-D-alanyl-D-alanine  (cytosol)
   Genes: scaffold00015_54134_52980

18. glutamine synthetase, putative, EC 6.3.1.2
   NH3 + ATP + Undecaprenyl-diphospho-N-acetylmuramoyl--N-acetylglucosamine-L-ala-D-glu-meso-2-6-diaminopimeloyl-D-ala-D-ala -> Phosphate + H+ + ADP + Undecaprenyl-diphospho-N-acetylmuramoyl-(N-acetylglucosamine)-L-alanyl-D-glutaminyl-meso-2,6-diaminopimeloyl-D-alanyl-D-alanine  (cytosol)
   Genes: scaffold00015_54134_52980

Subsystem: L-glutamine biosynthesis III